Phosphatidylethanolamine Biosynthesis PE(20:5(5Z,8Z,11Z,14Z,17Z)/18:3(6Z,9Z,12Z)) (PW133214)

Organism: Mus musculus
Category: Metabolic
Propagated by homology from PW016487

Reactions among these elements
1. Ethanolamine + Adenosine triphosphate => O-Phosphoethanolamine + Adenosine diphosphate + Hydrogen Ion; catalyst: Choline/ethanolamine kinase (Chka)
2. Cytidine triphosphate + O-Phosphoethanolamine => Pyrophosphate + CDP-ethanolamine; catalyst: Ethanolamine-phosphate cytidylyltransferase (Pcyt2)
3. CDP-ethanolamine + DG(20:5(5Z,8Z,11Z,14Z,17Z)/18:3(6Z,9Z,12Z)/0:0) => Cytidine monophosphate + PE(20:5(5Z,8Z,11Z,14Z,17Z)/18:3(6Z,9Z,12Z)); catalyst: Choline/ethanolaminephosphotransferase
4. PC(20:5(5Z,8Z,11Z,14Z,17Z)/18:3(6Z,9Z,12Z)) + L-Serine => Choline + PS(20:5(5Z,8Z,11Z,14Z,17Z)/18:3(6Z,9Z,12Z)); catalyst: Phosphatidylserine synthase
5. PS(20:5(5Z,8Z,11Z,14Z,17Z)/18:3(6Z,9Z,12Z)) => PE(20:5(5Z,8Z,11Z,14Z,17Z)/18:3(6Z,9Z,12Z)) + Carbon dioxide; catalyst: Phosphatidylserine decarboxylase

Proteins
Ethanolamine-phosphate cytidylyltransferase (Pcyt2, Q922E4)

Metabolites
Adenosine diphosphate; Adenosine triphosphate; Carbon dioxide; CDP-ethanolamine; Choline; Cytidine monophosphate; Cytidine triphosphate; DG(20:5(5Z,8Z,11Z,14Z,17Z)/18:3(6Z,9Z,12Z)/0:0); Ethanolamine; Hydrogen Ion; L-Serine; O-Phosphoethanolamine; PC(20:5(5Z,8Z,11Z,14Z,17Z)/18:3(6Z,9Z,12Z)); PE(20:5(5Z,8Z,11Z,14Z,17Z)/18:3(6Z,9Z,12Z)); Phosphatidylcholine; PS(20:5(5Z,8Z,11Z,14Z,17Z)/18:3(6Z,9Z,12Z)); Pyrophosphate

Summary
Phosphatidylethanolamines (PE) are a class of phospholipids that incorporate a phosphoric acid headgroup into a diacylglycerol backbone. They are the second most abundant phospholipid in eukaryotic cell membranes, and contrary to phosphatidylcholine, it is concentrated with phosphatidylserine in the cell membrane's inner leaflet. In Homo sapiens, there exist two phosphatidylethanolamine biosynthesis pathways. In the visualization, all enzymes that are dark green in colour are membrane-localized. The first pathway synthesizes phosphatidylethanolamine from ethanolamine via the Kennedy pathway. First, the cytosol-localized enzyme choline/ethanolamine kinase catalyzes the conversion of choline into phosphocholine. Second, choline-phosphate cytidylyltransferase, localized to the endoplasmic reticulum membrane, catalyzes the conversion of phosphocholine to CDP-choline. Last, choline/ethanolaminephosphotransferase catalyzes phosphatidylcholine biosynthesis from CDP-choline. It requires either magnesium or manganese ions as cofactors. Phosphatidylethanolamine is also synthesized from phosphatidylserine at the mitochondrial inner membrane by phosphatidylserine decarboxylase. Phosphatidylserine, itself, is synthesized using a base-exchange reaction with phosphatidylcholine. This reaction is catalyzed by phosphatidylserine synthase which is located in the endoplasmic reticulum membrane.